# Fatty acid metabolism - Sphingomonas aerolata
KEGG pathway saer01212
Organism: Sphingomonas aerolata (Prokaryotes > Bacteria > Alphaproteobacteria > Sphingomonas)
Genes are placed on KEGG's reference pathway by orthology. The organism may not use every step.
Class: Pathway map

[Fatty acid biosynthesis, elongation (module M00083, complete in this genome)]
1. Acetyl-[acyl-carrier protein] + Malonyl-[acyl-carrier protein] => Acetoacetyl-[acp]. Acetyl-[acyl-carrier protein] + Malonyl-[acyl-carrier protein] <=> Acetoacetyl-[acp] + CO2 + Acyl-carrier protein (R04355, EC 2.3.1.179). Catalysed by 3-oxoacyl-[acyl-carrier-protein] synthase II: fabF (NEF64_12695).
2. Acetoacetyl-[acp] => (3R)-3-Hydroxybutanoyl-[acyl-carrier protein]. (3R)-3-Hydroxybutanoyl-[acyl-carrier protein] + NADP+ <=> Acetoacetyl-[acp] + NADPH + H+ (R04533, EC 1.1.1.100). Catalysed by 3-oxoacyl-[acyl-carrier protein] reductase: fabG (NEF64_12705), NEF64_15720, NEF64_17360.
3. (3R)-3-Hydroxybutanoyl-[acyl-carrier protein] => But-2-enoyl-[acyl-carrier protein]. (3R)-3-Hydroxybutanoyl-[acyl-carrier protein] <=> But-2-enoyl-[acyl-carrier protein] + H2O (R04428, EC 4.2.1.59). Catalysed by 3-hydroxyacyl-[acyl-carrier-protein] dehydratase: fabZ (NEF64_12520).
4. But-2-enoyl-[acyl-carrier protein] => Butyryl-[acp]. Butyryl-[acp] + NAD+ <=> But-2-enoyl-[acyl-carrier protein] + NADH + H+ (R04429, EC 1.3.1.9). Catalysed by enoyl-[acyl-carrier protein] reductase I: fabI (NEF64_03860); enoyl-[acyl-carrier protein] reductase II: NEF64_03215. Alternatively: Butyryl-[acp] + NADP+ <=> But-2-enoyl-[acyl-carrier protein] + NADPH + H+ (R04430, EC 1.3.1.10). Catalysed by enoyl-[acyl-carrier protein] reductase I: fabI.
5. Butyryl-[acp] + Malonyl-[acyl-carrier protein] => 3-Oxohexanoyl-[acp]. Butyryl-[acp] + Malonyl-[acyl-carrier protein] <=> 3-Oxohexanoyl-[acp] + CO2 + Acyl-carrier protein (R04952, EC 2.3.1.179). Catalysed by 3-oxoacyl-[acyl-carrier-protein] synthase II: fabF.
6. 3-Oxohexanoyl-[acp] => (3R)-3-Hydroxyhexanoyl-[acyl-carrier protein]. (3R)-3-Hydroxyhexanoyl-[acyl-carrier protein] + NADP+ <=> 3-Oxohexanoyl-[acp] + NADPH + H+ (R04953, EC 1.1.1.100). Catalysed by 3-oxoacyl-[acyl-carrier protein] reductase: fabG, NEF64_15720, NEF64_17360.
7. (3R)-3-Hydroxyhexanoyl-[acyl-carrier protein] => trans-Hex-2-enoyl-[acp]. (3R)-3-Hydroxyhexanoyl-[acyl-carrier protein] <=> trans-Hex-2-enoyl-[acp] + H2O (R04954, EC 4.2.1.59). Catalysed by 3-hydroxyacyl-[acyl-carrier-protein] dehydratase: fabZ.
8. trans-Hex-2-enoyl-[acp] => Hexanoyl-[acp]. Hexanoyl-[acp] + NAD+ <=> trans-Hex-2-enoyl-[acp] + NADH + H+ (R04955, EC 1.3.1.9). Catalysed by enoyl-[acyl-carrier protein] reductase I: fabI; enoyl-[acyl-carrier protein] reductase II: NEF64_03215. Alternatively: Hexanoyl-[acp] + NADP+ <=> trans-Hex-2-enoyl-[acp] + NADPH + H+ (R04956, EC 1.3.1.10). Catalysed by enoyl-[acyl-carrier protein] reductase I: fabI.
9. Hexanoyl-[acp] + Malonyl-[acyl-carrier protein] => 3-Oxooctanoyl-[acp]. Hexanoyl-[acp] + Malonyl-[acyl-carrier protein] <=> 3-Oxooctanoyl-[acp] + CO2 + Acyl-carrier protein (R04957, EC 2.3.1.179). Catalysed by 3-oxoacyl-[acyl-carrier-protein] synthase II: fabF.
10. 3-Oxooctanoyl-[acp] => (3R)-3-Hydroxyoctanoyl-[acyl-carrier protein]. (3R)-3-Hydroxyoctanoyl-[acyl-carrier protein] + NADP+ <=> 3-Oxooctanoyl-[acp] + NADPH + H+ (R04536, EC 1.1.1.100). Catalysed by 3-oxoacyl-[acyl-carrier protein] reductase: fabG, NEF64_15720, NEF64_17360.
11. (3R)-3-Hydroxyoctanoyl-[acyl-carrier protein] => trans-Oct-2-enoyl-[acp]. (3R)-3-Hydroxyoctanoyl-[acyl-carrier protein] <=> trans-Oct-2-enoyl-[acp] + H2O (R04537, EC 4.2.1.59). Catalysed by 3-hydroxyacyl-[acyl-carrier-protein] dehydratase: fabZ.
12. trans-Oct-2-enoyl-[acp] => Octanoyl-[acp]. Octanoyl-[acp] + NAD+ <=> trans-Oct-2-enoyl-[acp] + NADH + H+ (R04958, EC 1.3.1.9). Catalysed by enoyl-[acyl-carrier protein] reductase I: fabI; enoyl-[acyl-carrier protein] reductase II: NEF64_03215. Alternatively: Octanoyl-[acp] + NADP+ <=> trans-Oct-2-enoyl-[acp] + NADPH + H+ (R04959, EC 1.3.1.10). Catalysed by enoyl-[acyl-carrier protein] reductase I: fabI.
13. Octanoyl-[acp] + Malonyl-[acyl-carrier protein] => 3-Oxodecanoyl-[acp]. Octanoyl-[acp] + Malonyl-[acyl-carrier protein] <=> 3-Oxodecanoyl-[acp] + CO2 + Acyl-carrier protein (R04960, EC 2.3.1.179). Catalysed by 3-oxoacyl-[acyl-carrier-protein] synthase II: fabF.
14. 3-Oxodecanoyl-[acp] => (3R)-3-Hydroxydecanoyl-[acyl-carrier protein]. (3R)-3-Hydroxydecanoyl-[acyl-carrier protein] + NADP+ <=> 3-Oxodecanoyl-[acp] + NADPH (R04534, EC 1.1.1.100). Catalysed by 3-oxoacyl-[acyl-carrier protein] reductase: fabG, NEF64_15720, NEF64_17360.
15. (3R)-3-Hydroxydecanoyl-[acyl-carrier protein] => trans-Dec-2-enoyl-[acp]. (3R)-3-Hydroxydecanoyl-[acyl-carrier protein] <=> trans-Dec-2-enoyl-[acp] + H2O (R04535, EC 4.2.1.59). Catalysed by 3-hydroxyacyl-[acyl-carrier-protein] dehydratase: fabZ.
16. trans-Dec-2-enoyl-[acp] => Decanoyl-[acp]. Decanoyl-[acp] + NAD+ <=> trans-Dec-2-enoyl-[acp] + NADH + H+ (R04961, EC 1.3.1.9). Catalysed by enoyl-[acyl-carrier protein] reductase I: fabI; enoyl-[acyl-carrier protein] reductase II: NEF64_03215. Alternatively: Decanoyl-[acp] + NADP+ <=> trans-Dec-2-enoyl-[acp] + NADPH + H+ (R04962, EC 1.3.1.10). Catalysed by enoyl-[acyl-carrier protein] reductase I: fabI.
17. Decanoyl-[acp] + Malonyl-[acyl-carrier protein] => 3-Oxododecanoyl-[acp]. Decanoyl-[acp] + Malonyl-[acyl-carrier protein] <=> 3-Oxododecanoyl-[acp] + CO2 + Acyl-carrier protein (R04963, EC 2.3.1.179). Catalysed by 3-oxoacyl-[acyl-carrier-protein] synthase II: fabF.
18. 3-Oxododecanoyl-[acp] => (3R)-3-Hydroxydodecanoyl-[acyl-carrier protein]. (3R)-3-Hydroxydodecanoyl-[acyl-carrier protein] + NADP+ <=> 3-Oxododecanoyl-[acp] + NADPH + H+ (R04964, EC 1.1.1.100). Catalysed by 3-oxoacyl-[acyl-carrier protein] reductase: fabG, NEF64_15720, NEF64_17360.
19. (3R)-3-Hydroxydodecanoyl-[acyl-carrier protein] => trans-Dodec-2-enoyl-[acp]. (3R)-3-Hydroxydodecanoyl-[acyl-carrier protein] <=> trans-Dodec-2-enoyl-[acp] + H2O (R04965, EC 4.2.1.59). Catalysed by 3-hydroxyacyl-[acyl-carrier-protein] dehydratase: fabZ.
20. trans-Dodec-2-enoyl-[acp] => Dodecanoyl-[acyl-carrier protein]. Dodecanoyl-[acyl-carrier protein] + NAD+ <=> trans-Dodec-2-enoyl-[acp] + NADH + H+ (R04724, EC 1.3.1.9). Catalysed by enoyl-[acyl-carrier protein] reductase I: fabI; enoyl-[acyl-carrier protein] reductase II: NEF64_03215. Alternatively: Dodecanoyl-[acyl-carrier protein] + NADP+ <=> trans-Dodec-2-enoyl-[acp] + NADPH + H+ (R04725, EC 1.3.1.10). Catalysed by enoyl-[acyl-carrier protein] reductase I: fabI.
21. Dodecanoyl-[acyl-carrier protein] + Malonyl-[acyl-carrier protein] => 3-Oxotetradecanoyl-[acp]. Dodecanoyl-[acyl-carrier protein] + Malonyl-[acyl-carrier protein] <=> 3-Oxotetradecanoyl-[acp] + CO2 + Acyl-carrier protein (R04726, EC 2.3.1.179). Catalysed by 3-oxoacyl-[acyl-carrier-protein] synthase II: fabF.
22. 3-Oxotetradecanoyl-[acp] => (3R)-3-Hydroxytetradecanoyl-[acyl-carrier protein]. (3R)-3-Hydroxytetradecanoyl-[acyl-carrier protein] + NADP+ <=> 3-Oxotetradecanoyl-[acp] + NADPH + H+ (R04566, EC 1.1.1.100). Catalysed by 3-oxoacyl-[acyl-carrier protein] reductase: fabG, NEF64_15720, NEF64_17360.
23. (3R)-3-Hydroxytetradecanoyl-[acyl-carrier protein] => trans-Tetradec-2-enoyl-[acp]. (3R)-3-Hydroxytetradecanoyl-[acyl-carrier protein] <=> trans-Tetradec-2-enoyl-[acp] + H2O (R04568, EC 4.2.1.59). Catalysed by 3-hydroxyacyl-[acyl-carrier-protein] dehydratase: fabZ.
24. trans-Tetradec-2-enoyl-[acp] => Tetradecanoyl-[acp]. Tetradecanoyl-[acp] + NAD+ <=> trans-Tetradec-2-enoyl-[acp] + NADH + H+ (R04966, EC 1.3.1.9). Catalysed by enoyl-[acyl-carrier protein] reductase I: fabI; enoyl-[acyl-carrier protein] reductase II: NEF64_03215. Alternatively: Tetradecanoyl-[acp] + NADP+ <=> trans-Tetradec-2-enoyl-[acp] + NADPH + H+ (R04967, EC 1.3.1.10). Catalysed by enoyl-[acyl-carrier protein] reductase I: fabI.
25. Tetradecanoyl-[acp] + Malonyl-[acyl-carrier protein] => 3-Oxohexadecanoyl-[acp]. Tetradecanoyl-[acp] + Malonyl-[acyl-carrier protein] <=> 3-Oxohexadecanoyl-[acp] + CO2 + Acyl-carrier protein (R04968, EC 2.3.1.179). Catalysed by 3-oxoacyl-[acyl-carrier-protein] synthase II: fabF.
26. 3-Oxohexadecanoyl-[acp] => (3R)-3-Hydroxypalmitoyl-[acyl-carrier protein]. (3R)-3-Hydroxypalmitoyl-[acyl-carrier protein] + NADP+ <=> 3-Oxohexadecanoyl-[acp] + NADPH + H+ (R04543, EC 1.1.1.100). Catalysed by 3-oxoacyl-[acyl-carrier protein] reductase: fabG, NEF64_15720, NEF64_17360.
27. (3R)-3-Hydroxypalmitoyl-[acyl-carrier protein] => trans-Hexadec-2-enoyl-[acp]. (3R)-3-Hydroxypalmitoyl-[acyl-carrier protein] <=> trans-Hexadec-2-enoyl-[acp] + H2O (R04544, EC 4.2.1.59). Catalysed by 3-hydroxyacyl-[acyl-carrier-protein] dehydratase: fabZ.
28. trans-Hexadec-2-enoyl-[acp] => Hexadecanoyl-[acp]. Hexadecanoyl-[acp] + NAD+ <=> trans-Hexadec-2-enoyl-[acp] + NADH + H+ (R04969, EC 1.3.1.9). Catalysed by enoyl-[acyl-carrier protein] reductase I: fabI; enoyl-[acyl-carrier protein] reductase II: NEF64_03215. Alternatively: Hexadecanoyl-[acp] + NADP+ <=> trans-Hexadec-2-enoyl-[acp] + NADPH + H+ (R04970, EC 1.3.1.10). Catalysed by enoyl-[acyl-carrier protein] reductase I: fabI.

[beta-Oxidation (module M00087, complete in this genome)]
1. Palmitoyl-CoA => trans-Hexadec-2-enoyl-CoA. Palmitoyl-CoA + FAD <=> trans-Hexadec-2-enoyl-CoA + FADH2 (R01279, EC 1.3.8.7). Catalysed by acyl-CoA dehydrogenase: NEF64_06145, NEF64_06185.
2. trans-Hexadec-2-enoyl-CoA <=> (S)-3-Hydroxyhexadecanoyl-CoA. (S)-3-Hydroxyhexadecanoyl-CoA <=> trans-Hexadec-2-enoyl-CoA + H2O (R04738, EC 4.2.1.17). Catalysed by enoyl-CoA hydratase: NEF64_04285.
3. (S)-3-Hydroxyhexadecanoyl-CoA <=> 3-Oxopalmitoyl-CoA. (S)-3-Hydroxyhexadecanoyl-CoA + NAD+ <=> 3-Oxopalmitoyl-CoA + NADH + H+ (R04737, EC 1.1.1.35). Catalysed by 3-hydroxyacyl-CoA dehydrogenase: NEF64_06190, NEF64_11320.
4. 3-Oxopalmitoyl-CoA <=> Tetradecanoyl-CoA + Acetyl-CoA. Tetradecanoyl-CoA + Acetyl-CoA <=> CoA + 3-Oxopalmitoyl-CoA (R03991, EC 2.3.1.16). Catalysed by acetyl-CoA acyltransferase: NEF64_11185, NEF64_16265, NEF64_11315.
5. Tetradecanoyl-CoA => trans-Tetradec-2-enoyl-CoA. Tetradecanoyl-CoA + FAD <=> trans-Tetradec-2-enoyl-CoA + FADH2 (R03990, EC 1.3.8.7). Catalysed by acyl-CoA dehydrogenase: NEF64_06145, NEF64_06185.
6. trans-Tetradec-2-enoyl-CoA <=> (S)-3-Hydroxytetradecanoyl-CoA. (S)-3-Hydroxytetradecanoyl-CoA <=> trans-Tetradec-2-enoyl-CoA + H2O (R04740, EC 4.2.1.17). Catalysed by enoyl-CoA hydratase: NEF64_04285.
7. (S)-3-Hydroxytetradecanoyl-CoA <=> 3-Oxotetradecanoyl-CoA. (S)-3-Hydroxytetradecanoyl-CoA + NAD+ <=> 3-Oxotetradecanoyl-CoA + NADH (R04739, EC 1.1.1.35). Catalysed by 3-hydroxyacyl-CoA dehydrogenase: NEF64_06190, NEF64_11320.
8. 3-Oxotetradecanoyl-CoA <=> Lauroyl-CoA + Acetyl-CoA. Lauroyl-CoA + Acetyl-CoA <=> CoA + 3-Oxotetradecanoyl-CoA (R03858, EC 2.3.1.16). Catalysed by acetyl-CoA acyltransferase: NEF64_11185, NEF64_16265, NEF64_11315.
9. Lauroyl-CoA => 2-trans-Dodecenoyl-CoA. Lauroyl-CoA + FAD <=> 2-trans-Dodecenoyl-CoA + FADH2 (R03857, EC 1.3.8.7). Catalysed by acyl-CoA dehydrogenase: NEF64_06145, NEF64_06185.
10. 2-trans-Dodecenoyl-CoA <=> (S)-3-Hydroxydodecanoyl-CoA. (S)-3-Hydroxydodecanoyl-CoA <=> 2-trans-Dodecenoyl-CoA + H2O (R04170, EC 4.2.1.17). Catalysed by enoyl-CoA hydratase: NEF64_04285.
11. (S)-3-Hydroxydodecanoyl-CoA <=> 3-Oxododecanoyl-CoA. (S)-3-Hydroxydodecanoyl-CoA + NAD+ <=> 3-Oxododecanoyl-CoA + NADH + H+ (R04741, EC 1.1.1.35). Catalysed by 3-hydroxyacyl-CoA dehydrogenase: NEF64_06190, NEF64_11320.
12. 3-Oxododecanoyl-CoA <=> Decanoyl-CoA + Acetyl-CoA. Decanoyl-CoA + Acetyl-CoA <=> CoA + 3-Oxododecanoyl-CoA (R04742, EC 2.3.1.16). Catalysed by acetyl-CoA acyltransferase: NEF64_11185, NEF64_16265, NEF64_11315.
13. Decanoyl-CoA => trans-Dec-2-enoyl-CoA. Decanoyl-CoA + FAD <=> trans-Dec-2-enoyl-CoA + FADH2 (R04754, EC 1.3.8.7). Catalysed by acyl-CoA dehydrogenase: NEF64_06145, NEF64_06185.
14. trans-Dec-2-enoyl-CoA <=> (S)-Hydroxydecanoyl-CoA. (S)-Hydroxydecanoyl-CoA <=> trans-Dec-2-enoyl-CoA + H2O (R04744, EC 4.2.1.17). Catalysed by enoyl-CoA hydratase: NEF64_04285.
15. (S)-Hydroxydecanoyl-CoA <=> 3-Oxodecanoyl-CoA. (S)-Hydroxydecanoyl-CoA + NAD+ <=> 3-Oxodecanoyl-CoA + NADH + H+ (R04743, EC 1.1.1.35). Catalysed by 3-hydroxyacyl-CoA dehydrogenase: NEF64_06190, NEF64_11320.
16. 3-Oxodecanoyl-CoA <=> Octanoyl-CoA + Acetyl-CoA. Octanoyl-CoA + Acetyl-CoA <=> CoA + 3-Oxodecanoyl-CoA (R03778, EC 2.3.1.16). Catalysed by acetyl-CoA acyltransferase: NEF64_11185, NEF64_16265, NEF64_11315.
17. Octanoyl-CoA => trans-Oct-2-enoyl-CoA. Octanoyl-CoA + FAD <=> trans-Oct-2-enoyl-CoA + FADH2 (R03777, EC 1.3.8.7). Catalysed by acyl-CoA dehydrogenase: NEF64_06145, NEF64_06185.
18. trans-Oct-2-enoyl-CoA <=> (S)-3-Hydroxyoctanoyl-CoA. (S)-3-Hydroxyoctanoyl-CoA <=> trans-Oct-2-enoyl-CoA + H2O (R04746, EC 4.2.1.17). Catalysed by enoyl-CoA hydratase: NEF64_04285.
19. (S)-3-Hydroxyoctanoyl-CoA <=> 3-Oxooctanoyl-CoA. (S)-3-Hydroxyoctanoyl-CoA + NAD+ <=> 3-Oxooctanoyl-CoA + NADH + H+ (R04745, EC 1.1.1.35). Catalysed by 3-hydroxyacyl-CoA dehydrogenase: NEF64_06190, NEF64_11320.
20. 3-Oxooctanoyl-CoA <=> Hexanoyl-CoA + Acetyl-CoA. Hexanoyl-CoA + Acetyl-CoA <=> CoA + 3-Oxooctanoyl-CoA (R04747, EC 2.3.1.16). Catalysed by acetyl-CoA acyltransferase: NEF64_11185, NEF64_16265, NEF64_11315.
21. Hexanoyl-CoA => trans-Hex-2-enoyl-CoA. Hexanoyl-CoA + FAD <=> trans-Hex-2-enoyl-CoA + FADH2 (R04751, EC 1.3.8.7). Catalysed by acyl-CoA dehydrogenase: NEF64_06145, NEF64_06185.
22. trans-Hex-2-enoyl-CoA <=> (S)-Hydroxyhexanoyl-CoA. (S)-Hydroxyhexanoyl-CoA <=> trans-Hex-2-enoyl-CoA + H2O (R04749, EC 4.2.1.17). Catalysed by enoyl-CoA hydratase: NEF64_04285.
23. (S)-Hydroxyhexanoyl-CoA <=> 3-Oxohexanoyl-CoA. (S)-Hydroxyhexanoyl-CoA + NAD+ <=> 3-Oxohexanoyl-CoA + NADH + H+ (R04748, EC 1.1.1.35). Catalysed by 3-hydroxyacyl-CoA dehydrogenase: NEF64_06190, NEF64_11320.
24. 3-Oxohexanoyl-CoA <=> Butanoyl-CoA + Acetyl-CoA. Acetyl-CoA + Butanoyl-CoA <=> CoA + 3-Oxohexanoyl-CoA (R01177, EC 2.3.1.16, 2.3.1.9). Catalysed by acetyl-CoA C-acetyltransferase: NEF64_11185, NEF64_15390, NEF64_15415, NEF64_16265; acetyl-CoA acyltransferase: NEF64_11185, NEF64_16265, NEF64_11315.
25. Butanoyl-CoA <=> Crotonoyl-CoA. Butanoyl-CoA + FAD <=> FADH2 + Crotonoyl-CoA (R01175, EC 1.3.8.7). Catalysed by acyl-CoA dehydrogenase: NEF64_06145, NEF64_06185.
26. Crotonoyl-CoA <=> (S)-3-Hydroxybutanoyl-CoA. (S)-3-Hydroxybutanoyl-CoA <=> Crotonoyl-CoA + H2O (R03026, EC 4.2.1.17). Catalysed by enoyl-CoA hydratase: NEF64_04285.
27. (S)-3-Hydroxybutanoyl-CoA <=> Acetoacetyl-CoA. (S)-3-Hydroxybutanoyl-CoA + NAD+ <=> Acetoacetyl-CoA + NADH + H+ (R01975, EC 1.1.1.35). Catalysed by 3-hydroxyacyl-CoA dehydrogenase: NEF64_06190, NEF64_11320.
28. Acetoacetyl-CoA <=> Acetyl-CoA. 2 Acetyl-CoA <=> CoA + Acetoacetyl-CoA (R00238, EC 2.3.1.16, 2.3.1.9). Catalysed by acetyl-CoA C-acetyltransferase: NEF64_11185, NEF64_15390, NEF64_15415, NEF64_16265; acetyl-CoA acyltransferase: NEF64_11185, NEF64_16265, NEF64_11315.

[Fatty acid biosynthesis, initiation (module M00082, complete in this genome)]
1. Acetyl-CoA => Malonyl-CoA. ATP + Acetyl-CoA + HCO3- <=> ADP + Orthophosphate + Malonyl-CoA (R00742, EC 6.4.1.2). Catalysed by acetyl-CoA carboxylase, biotin carboxylase subunit: accC (NEF64_05605); acetyl-CoA carboxylase carboxyl transferase subunit alpha: NEF64_06050; acetyl-CoA carboxylase carboxyl transferase subunit beta: accD (NEF64_13210); acetyl-CoA carboxylase biotin carboxyl carrier protein: accB (NEF64_05610).
2. Malonyl-CoA => Malonyl-[acyl-carrier protein]. Malonyl-CoA + Acyl-carrier protein <=> CoA + Malonyl-[acyl-carrier protein] (R01626, EC 2.3.1.39). Catalysed by [acyl-carrier-protein] S-malonyltransferase: NEF64_09900, fabD (NEF64_12715).
3. From the substrate of step 1: Acetyl-CoA => Acetyl-[acyl-carrier protein]. Reaction R01624. No gene is listed for this step.
4. Acetyl-[acyl-carrier protein] + Malonyl-[acyl-carrier protein] => Acetoacetyl-[acp]. Reaction R04355 (fabF), as in step 1 of module M00083.
Alternative to steps 3-4: Acetyl-CoA + Malonyl-[acyl-carrier protein] => Acetoacetyl-[acp]. Acetyl-CoA + Malonyl-[acyl-carrier protein] <=> Acetoacetyl-[acp] + CoA + CO2 (R10707, EC 2.3.1.180). Catalysed by 3-oxoacyl-[acyl-carrier-protein] synthase III: NEF64_01995.

[Further reactions]
Hexadecanoic acid => Palmitoyl-CoA. ATP + Hexadecanoic acid + CoA <=> AMP + Palmitoyl-CoA + Diphosphate (R01280, EC 6.2.1.3). Catalysed by long-chain-fatty-acid---CoA ligase: NEF64_11310, NEF64_16130.
Hexadecanoyl-[acp] => 3-Oxostearoyl-[acp]. Hexadecanoyl-[acp] + Malonyl-[acyl-carrier protein] <=> 3-Oxostearoyl-[acp] + Acyl-carrier protein + CO2 (R07762, EC 2.3.1.179). Catalysed by 3-oxoacyl-[acyl-carrier-protein] synthase II: fabF.
3-Oxostearoyl-[acp] => (3R)-3-Hydroxyoctadecanoyl-[acyl-carrier protein]. 3-Oxostearoyl-[acp] + NADPH + H+ <=> (3R)-3-Hydroxyoctadecanoyl-[acyl-carrier protein] + NADP+ (R07763, EC 1.1.1.100). Catalysed by 3-oxoacyl-[acyl-carrier protein] reductase: fabG, NEF64_15720, NEF64_17360.
(3R)-3-Hydroxyoctadecanoyl-[acyl-carrier protein] => (2E)-Octadecenoyl-[acp]. (3R)-3-Hydroxyoctadecanoyl-[acyl-carrier protein] <=> (2E)-Octadecenoyl-[acp] + H2O (R07764, EC 2.3.1.-, 4.2.1.-). Catalysed by 3-hydroxyacyl-[acyl-carrier-protein] dehydratase: fabZ.
(2E)-Octadecenoyl-[acp] => Octadecanoyl-[acyl-carrier protein]. (2E)-Octadecenoyl-[acp] + NADH + H+ <=> Octadecanoyl-[acyl-carrier protein] + NAD+ (R07765, EC 1.3.1.9). Catalysed by enoyl-[acyl-carrier protein] reductase I: fabI; enoyl-[acyl-carrier protein] reductase II: NEF64_03215.

[Modules complete in this genome]
beta-Oxidation, acyl-CoA synthesis (M00086)
Fatty acid biosynthesis, initiation (M00082)
Fatty acid biosynthesis, elongation (M00083)
beta-Oxidation (M00087)
